Biosynthesis of secondary metabolites - Streptococcus agalactiae COH1 (part 1 of 2)
KEGG pathway sagt01110
Organism: Streptococcus agalactiae COH1 (Prokaryotes > Bacteria > Bacilli > Streptococcus)
Genes are placed on KEGG's reference pathway by orthology. The organism may not use every step.
Class: Pathway map

Riboflavin biosynthesis, plants and bacteria, GTP => riboflavin/FMN/FAD (module M00125, complete in this genome):
(1) GTP <=> 2,5-Diamino-6-(5-phospho-D-ribosylamino)pyrimidin-4(3H)-one. GTP + 4 H2O <=> Formate + 2,5-Diamino-6-(5-phospho-D-ribosylamino)pyrimidin-4(3H)-one + 2 Orthophosphate (R00425, EC 3.5.4.25). Catalysed by 3,4-dihydroxy 2-butanone 4-phosphate synthase / GTP cyclohydrolase II: GBSCOH1_0675.
(2) 2,5-Diamino-6-(5-phospho-D-ribosylamino)pyrimidin-4(3H)-one <=> 5-Amino-6-(5'-phosphoribosylamino)uracil. 2,5-Diamino-6-(5-phospho-D-ribosylamino)pyrimidin-4(3H)-one + H2O <=> 5-Amino-6-(5'-phosphoribosylamino)uracil + Ammonia (R03459, EC 3.5.4.26). Catalysed by diaminohydroxyphosphoribosylaminopyrimidine deaminase / 5-amino-6-(5-phosphoribosylamino)uracil reductase: GBSCOH1_0673.
(3) 5-Amino-6-(5'-phosphoribosylamino)uracil <=> 5-Amino-6-(5'-phospho-D-ribitylamino)uracil. 5-Amino-6-(5'-phospho-D-ribitylamino)uracil + NADP+ <=> 5-Amino-6-(5'-phosphoribosylamino)uracil + NADPH + H+ (R03458, EC 1.1.1.193). Catalysed by diaminohydroxyphosphoribosylaminopyrimidine deaminase / 5-amino-6-(5-phosphoribosylamino)uracil reductase: GBSCOH1_0673.
(4) 5-Amino-6-(5'-phospho-D-ribitylamino)uracil <=> 5-Amino-6-(1-D-ribitylamino)uracil. 5-Amino-6-(5'-phospho-D-ribitylamino)uracil + H2O <=> 5-Amino-6-(1-D-ribitylamino)uracil + Orthophosphate (R07280, EC 3.1.3.104). Catalysed by 5-amino-6-(5-phospho-D-ribitylamino)uracil phosphatase: GBSCOH1_0342.
(5) New starting compound: D-Ribulose 5-phosphate <=> L-3,4-Dihydroxybutan-2-one 4-phosphate. D-Ribulose 5-phosphate <=> L-3,4-Dihydroxybutan-2-one 4-phosphate + Formate (R07281, EC 4.1.99.12). Catalysed by 3,4-dihydroxy 2-butanone 4-phosphate synthase / GTP cyclohydrolase II: GBSCOH1_0675.
(6) 5-Amino-6-(1-D-ribitylamino)uracil + L-3,4-Dihydroxybutan-2-one 4-phosphate <=> 6,7-Dimethyl-8-(D-ribityl)lumazine. 5-Amino-6-(1-D-ribitylamino)uracil + L-3,4-Dihydroxybutan-2-one 4-phosphate <=> 6,7-Dimethyl-8-(D-ribityl)lumazine + 2 H2O + Orthophosphate (R04457, EC 2.5.1.78). Catalysed by 6,7-dimethyl-8-ribityllumazine synthase: GBSCOH1_0676.
(7) 6,7-Dimethyl-8-(D-ribityl)lumazine <=> Riboflavin. 2 6,7-Dimethyl-8-(D-ribityl)lumazine <=> Riboflavin + 5-Amino-6-(1-D-ribitylamino)uracil (R00066, EC 2.5.1.9). Catalysed by riboflavin synthase: GBSCOH1_0674.
(8) Riboflavin <=> FMN. ATP + Riboflavin <=> ADP + FMN (R00549, EC 2.7.1.26). Catalysed by riboflavin kinase / FMN adenylyltransferase: GBSCOH1_0916.
(9) FMN <=> FAD. ATP + FMN <=> Diphosphate + FAD (R00161, EC 2.7.7.2). Catalysed by riboflavin kinase / FMN adenylyltransferase: GBSCOH1_0916.

Threonine biosynthesis, aspartate => homoserine => threonine (module M00018, complete in this genome):
(1) L-Aspartate <=> 4-Phospho-L-aspartate. ATP + L-Aspartate <=> ADP + 4-Phospho-L-aspartate (R00480, EC 2.7.2.4). Catalysed by aspartate kinase: GBSCOH1_0320.
(2) 4-Phospho-L-aspartate <=> L-Aspartate 4-semialdehyde. L-Aspartate 4-semialdehyde + Orthophosphate + NADP+ <=> 4-Phospho-L-aspartate + NADPH + H+ (R02291, EC 1.2.1.11). Catalysed by aspartate-semialdehyde dehydrogenase: GBSCOH1_0961.
(3) L-Aspartate 4-semialdehyde <=> L-Homoserine. L-Homoserine + NAD+ <=> L-Aspartate 4-semialdehyde + NADH + H+ (R01773, EC 1.1.1.3). Catalysed by homoserine dehydrogenase: GBSCOH1_1026. Alternatively: L-Homoserine + NADP+ <=> L-Aspartate 4-semialdehyde + NADPH + H+ (R01775, EC 1.1.1.3). Catalysed by homoserine dehydrogenase: GBSCOH1_1026.
(4) L-Homoserine <=> O-Phospho-L-homoserine. ATP + L-Homoserine <=> ADP + O-Phospho-L-homoserine (R01771, EC 2.7.1.39). Catalysed by homoserine kinase: GBSCOH1_1025.
(5) O-Phospho-L-homoserine <=> L-Threonine. O-Phospho-L-homoserine + H2O <=> L-Threonine + Orthophosphate (R01466, EC 4.2.3.1). Catalysed by threonine synthase: GBSCOH1_0055.

dTDP-L-Rha biosynthesis, Glc-1P => dTDP-L-Rha (module M00793, complete in this genome):
(1) D-Glucose 1-phosphate <=> dTDP-glucose. dTTP + D-Glucose 1-phosphate <=> Diphosphate + dTDP-glucose (R02328, EC 2.7.7.24). Catalysed by glucose-1-phosphate thymidylyltransferase: GBSCOH1_1106.
(2) dTDP-glucose <=> dTDP-4-oxo-6-deoxy-D-glucose. dTDP-glucose <=> dTDP-4-oxo-6-deoxy-D-glucose + H2O (R06513, EC 4.2.1.46). Catalysed by dTDP-glucose 4,6-dehydratase: GBSCOH1_1104.
(3) dTDP-4-oxo-6-deoxy-D-glucose <=> dTDP-4-dehydro-beta-L-rhamnose (R06514, EC 5.1.3.13). Catalysed by dTDP-4-dehydrorhamnose 3,5-epimerase: GBSCOH1_1105.
(4) dTDP-4-dehydro-beta-L-rhamnose <=> dTDP-L-rhamnose. dTDP-L-rhamnose + NADP+ <=> dTDP-4-dehydro-beta-L-rhamnose + NADPH + H+ (R02777, EC 1.1.1.133). Catalysed by dTDP-4-dehydrorhamnose reductase: GBSCOH1_1297.

C10-C20 isoprenoid biosynthesis, bacteria (module M00364, complete in this genome):
(1) Dimethylallyl diphosphate + Isopentenyl diphosphate <=> Geranyl diphosphate. Dimethylallyl diphosphate + Isopentenyl diphosphate <=> Diphosphate + Geranyl diphosphate (R01658, EC 2.5.1.1). Catalysed by geranylgeranyl diphosphate synthase, type II: GBSCOH1_0481.
(2) Geranyl diphosphate + Isopentenyl diphosphate <=> trans,trans-Farnesyl diphosphate. Geranyl diphosphate + Isopentenyl diphosphate <=> Diphosphate + trans,trans-Farnesyl diphosphate (R02003, EC 2.5.1.10). Catalysed by geranylgeranyl diphosphate synthase, type II: GBSCOH1_0481.
(3) trans,trans-Farnesyl diphosphate + Isopentenyl diphosphate <=> Geranylgeranyl diphosphate. trans,trans-Farnesyl diphosphate + Isopentenyl diphosphate <=> Diphosphate + Geranylgeranyl diphosphate (R02061, EC 2.5.1.29). Catalysed by geranylgeranyl diphosphate synthase, type II: GBSCOH1_0481.

Cysteine biosynthesis, serine => cysteine (module M00021, complete in this genome):
(1) L-Serine <=> O-Acetyl-L-serine. L-Serine + Acetyl-CoA <=> O-Acetyl-L-serine + CoA (R00586, EC 2.3.1.30). Catalysed by serine O-acetyltransferase: GBSCOH1_0204.
(2) O-Acetyl-L-serine + Hydrogen sulfide <=> L-Cysteine. O-Acetyl-L-serine + Hydrogen sulfide <=> L-Cysteine + Acetate (R00897, EC 2.5.1.47). Catalysed by cysteine synthase: GBSCOH1_0315.

Shikimate pathway, phosphoenolpyruvate + erythrose-4P => chorismate (module M00022, partly present):
(1) Phosphoenolpyruvate + D-Erythrose 4-phosphate <=> 2-Dehydro-3-deoxy-D-arabino-heptonate 7-phosphate. Phosphoenolpyruvate + D-Erythrose 4-phosphate + H2O <=> 2-Dehydro-3-deoxy-D-arabino-heptonate 7-phosphate + Orthophosphate (R01826, EC 2.5.1.54). Catalysed by 3-deoxy-7-phosphoheptulonate synthase: GBSCOH1_1537.
(2) 2-Dehydro-3-deoxy-D-arabino-heptonate 7-phosphate <=> 3-Dehydroquinate. 2-Dehydro-3-deoxy-D-arabino-heptonate 7-phosphate <=> 3-Dehydroquinate + Orthophosphate (R03083, EC 4.2.3.4). Catalysed by 3-dehydroquinate synthase: GBSCOH1_1249.
(3) 3-Dehydroquinate <=> 3-Dehydroshikimate. 3-Dehydroquinate <=> 3-Dehydroshikimate + H2O (R03084, EC 4.2.1.10). Catalysed by 3-dehydroquinate dehydratase I: GBSCOH1_1250.
(4) 3-Dehydroshikimate <=> Shikimate. Reaction R02413. No gene is listed for this step.
(5) Shikimate <=> Shikimate 3-phosphate. ATP + Shikimate <=> ADP + Shikimate 3-phosphate (R02412, EC 2.7.1.71). Catalysed by shikimate kinase: GBSCOH1_0552.
(6) Shikimate 3-phosphate <=> 5-O-(1-Carboxyvinyl)-3-phosphoshikimate. Phosphoenolpyruvate + Shikimate 3-phosphate <=> Orthophosphate + 5-O-(1-Carboxyvinyl)-3-phosphoshikimate (R03460, EC 2.5.1.19). Catalysed by 3-phosphoshikimate 1-carboxyvinyltransferase: GBSCOH1_0551.
(7) 5-O-(1-Carboxyvinyl)-3-phosphoshikimate <=> Chorismate. 5-O-(1-Carboxyvinyl)-3-phosphoshikimate <=> Chorismate + Orthophosphate (R01714, EC 4.2.3.5). Catalysed by chorismate synthase: GBSCOH1_1248.

C5 isoprenoid biosynthesis, mevalonate pathway (module M00095, partly present):
(1) Acetyl-CoA <=> Acetoacetyl-CoA. 2 Acetyl-CoA <=> CoA + Acetoacetyl-CoA (R00238, EC 2.3.1.9). Catalysed by acetyl-CoA C-acetyltransferase: GBSCOH1_0450.
(2) Acetoacetyl-CoA + Acetyl-CoA <=> (S)-3-Hydroxy-3-methylglutaryl-CoA. (S)-3-Hydroxy-3-methylglutaryl-CoA + CoA <=> Acetyl-CoA + H2O + Acetoacetyl-CoA (R01978, EC 2.3.3.10). Catalysed by hydroxymethylglutaryl-CoA synthase: GBSCOH1_1176.
(3) (S)-3-Hydroxy-3-methylglutaryl-CoA <=> (R)-Mevalonate. Reaction R02082. No gene is listed for this step.
(4) (R)-Mevalonate <=> (R)-5-Phosphomevalonate. ATP + (R)-Mevalonate <=> ADP + (R)-5-Phosphomevalonate (R02245, EC 2.7.1.36). Catalysed by mevalonate kinase: GBSCOH1_1186.
(5) (R)-5-Phosphomevalonate <=> (R)-5-Diphosphomevalonate. ATP + (R)-5-Phosphomevalonate <=> ADP + (R)-5-Diphosphomevalonate (R03245, EC 2.7.4.2). Catalysed by phosphomevalonate kinase: GBSCOH1_1184.
(6) (R)-5-Diphosphomevalonate <=> Isopentenyl diphosphate. ATP + (R)-5-Diphosphomevalonate <=> ADP + Orthophosphate + Isopentenyl diphosphate + CO2 (R01121, EC 4.1.1.33). Catalysed by diphosphomevalonate decarboxylase: GBSCOH1_1185.
(7) Isopentenyl diphosphate <=> Dimethylallyl diphosphate (R01123, EC 5.3.3.2). Catalysed by isopentenyl-diphosphate Delta-isomerase: GBSCOH1_1183.

Ornithine-ammonia cycle (module M00978, partly present):
(1) Ammonia <=> L-Glutamine. ATP + L-Glutamate + Ammonia <=> ADP + Orthophosphate + L-Glutamine (R00253, EC 6.3.1.2). Catalysed by glutamine synthetase: GBSCOH1_1609.
(2) L-Glutamine <=> Carbamoyl phosphate. 2 ATP + L-Glutamine + HCO3- + H2O <=> 2 ADP + Orthophosphate + L-Glutamate + Carbamoyl phosphate (R00575, EC 6.3.5.5). Catalysed by carbamoyl-phosphate synthase large subunit: GBSCOH1_0952, GBSCOH1_1223; carbamoyl-phosphate synthase small subunit: GBSCOH1_0953, GBSCOH1_1224.
(3) Carbamoyl phosphate <=> L-Citrulline. Carbamoyl phosphate + L-Ornithine <=> Orthophosphate + L-Citrulline (R01398, EC 2.1.3.3). Catalysed by ornithine carbamoyltransferase: GBSCOH1_1926, GBSCOH1_1993.
(4) L-Citrulline <=> N-(L-Arginino)succinate. ATP + L-Citrulline + L-Aspartate <=> AMP + Diphosphate + N-(L-Arginino)succinate (R01954, EC 6.3.4.5). Catalysed by argininosuccinate synthase: GBSCOH1_0126.
(5) N-(L-Arginino)succinate <=> L-Arginine. N-(L-Arginino)succinate <=> Fumarate + L-Arginine (R01086, EC 4.3.2.1). Catalysed by argininosuccinate lyase: GBSCOH1_0127.
(6) L-Arginine <=> CO2 + Ammonia. Reaction R13308. No gene is listed for this step.

Trehalose biosynthesis, D-glucose-1P => trehalose (module M00565, partly present):
(1) D-Glucose 1-phosphate <=> ADP-glucose. ATP + D-Glucose 1-phosphate <=> Diphosphate + ADP-glucose (R00948, EC 2.7.7.27). Catalysed by glucose-1-phosphate adenylyltransferase: GBSCOH1_0779, GBSCOH1_0781.
(2) ADP-glucose <=> Amylose. ADP-glucose + Amylose <=> ADP + Amylose (R02421, EC 2.4.1.21). Catalysed by starch synthase: GBSCOH1_0782.
(3) Amylose <=> Starch (R02110, EC 2.4.1.18). Catalysed by 1,4-alpha-glucan branching enzyme: GBSCOH1_0778.
(4) Starch <=> Maltodextrin. Reaction R11261. No gene is listed for this step.
(5) Maltodextrin <=> 1-alpha-D-[(1->4)-alpha-D-Glucosyl](n-1)-alpha-D-glucopyranoside. Reaction R01824. No gene is listed for this step.
(6) 1-alpha-D-[(1->4)-alpha-D-Glucosyl](n-1)-alpha-D-glucopyranoside <=> alpha,alpha-Trehalose. Reaction R11256. No gene is listed for this step.

Further reactions:
(S)-3-Hydroxy-3-methylglutaryl-CoA <=> (R)-Mevalonate. (R)-Mevalonate + CoA + 2 NAD+ <=> (S)-3-Hydroxy-3-methylglutaryl-CoA + 2 NADH + 2 H+ (R02081, EC 1.1.1.88). Catalysed by hydroxymethylglutaryl-CoA reductase: GBSCOH1_1177.
Pyruvate <=> (S)-2-Acetolactate. (S)-2-Acetolactate + CO2 <=> 2 Pyruvate (R00226, EC 2.2.1.6). Catalysed by acetolactate synthase I/II/III large subunit: GBSCOH1_1098.
3-Methyl-2-oxobutanoic acid <=> L-Valine. L-Valine + 2-Oxoglutarate <=> 3-Methyl-2-oxobutanoic acid + L-Glutamate (R01214, EC 2.6.1.42). Catalysed by branched-chain amino acid aminotransferase: GBSCOH1_1058.
2-Oxobutanoate <=> (S)-2-Aceto-2-hydroxybutanoate. Pyruvate + 2-Oxobutanoate <=> (S)-2-Aceto-2-hydroxybutanoate + CO2 (R08648, EC 2.2.1.6). Catalysed by acetolactate synthase I/II/III large subunit: GBSCOH1_1098.
(S)-3-Methyl-2-oxopentanoic acid <=> L-Isoleucine. L-Isoleucine + 2-Oxoglutarate <=> (S)-3-Methyl-2-oxopentanoic acid + L-Glutamate (R02199, EC 2.6.1.42). Catalysed by branched-chain amino acid aminotransferase: GBSCOH1_1058.
L-Histidinol phosphate <=> L-Histidinol. L-Histidinol phosphate + H2O <=> L-Histidinol + Orthophosphate (R03013, EC 3.1.3.15). Catalysed by histidinol-phosphatase (PHP family): GBSCOH1_1123.
2-Phosphoglycolate <=> Glycolate. 2-Phosphoglycolate + H2O <=> Glycolate + Orthophosphate (R01334, EC 3.1.3.18). Catalysed by phosphoglycolate phosphatase: GBSCOH1_0631.
Glycine <=> L-Serine. 5,10-Methylenetetrahydrofolate + Glycine + H2O <=> Tetrahydrofolate + L-Serine (R00945, EC 2.1.2.1). Catalysed by glycine hydroxymethyltransferase: GBSCOH1_0980.
Glycine <=> Ammonia. Glycine + Tetrahydrofolate + NAD+ <=> 5,10-Methylenetetrahydrofolate + Ammonia + CO2 + NADH + H+ (R01221, EC 1.4.1.27). Catalysed by dihydrolipoyl dehydrogenase: GBSCOH1_0808.
1,4-Dihydroxy-2-naphthoate + all-trans-Polyprenyl diphosphate <=> Demethylmenaquinol. all-trans-Polyprenyl diphosphate + 1,4-Dihydroxy-2-naphthoate <=> Demethylmenaquinol + Diphosphate + CO2 (R10757, EC 2.5.1.74). Catalysed by 1,4-dihydroxy-2-naphthoate polyprenyltransferase: GBSCOH1_1591.
D-Fructose 6-phosphate <=> D-Mannose 6-phosphate. D-Mannose 6-phosphate <=> D-Fructose 6-phosphate (R00772, EC 5.3.1.8). Catalysed by mannose-6-phosphate isomerase: GBSCOH1_1539.
2-C-Methyl-D-erythritol 4-phosphate <=> 4-(Cytidine 5'-diphospho)-2-C-methyl-D-erythritol. 2-C-Methyl-D-erythritol 4-phosphate + CTP <=> 4-(Cytidine 5'-diphospho)-2-C-methyl-D-erythritol + Diphosphate (R05633, EC 2.7.7.60). Catalysed by 2-C-methyl-D-erythritol 4-phosphate cytidylyltransferase: GBSCOH1_1290.
4-(Cytidine 5'-diphospho)-2-C-methyl-D-erythritol <=> 2-Phospho-4-(cytidine 5'-diphospho)-2-C-methyl-D-erythritol. 4-(Cytidine 5'-diphospho)-2-C-methyl-D-erythritol + ATP <=> 2-Phospho-4-(cytidine 5'-diphospho)-2-C-methyl-D-erythritol + ADP (R05634, EC 2.7.1.148). Catalysed by 4-diphosphocytidyl-2-C-methyl-D-erythritol kinase: GBSCOH1_0155.
Anthraniloyl-CoA <=> 2-Methylquinolin-4-ol. Anthraniloyl-CoA + 2 Malonyl-CoA <=> 2-Methylquinolin-4-ol + 3 CO2 + 3 CoA (R12049, EC 2.3.1.-). Catalysed by acyl carrier protein: GBSCOH1_0022, GBSCOH1_0325, GBSCOH1_0588.
L-Methionine <=> S-Adenosyl-L-methionine. Orthophosphate + Diphosphate + S-Adenosyl-L-methionine <=> ATP + L-Methionine + H2O (R00177, EC 2.5.1.6). Catalysed by S-adenosylmethionine synthetase: GBSCOH1_0756.
Chorismate <=> Anthranilate. Chorismate + Ammonia <=> Anthranilate + Pyruvate + H2O (R00985, EC 4.1.3.27). Catalysed by anthranilate synthase component II: GBSCOH1_0446.
Chorismate <=> Anthranilate. Chorismate + L-Glutamine <=> Anthranilate + Pyruvate + L-Glutamate (R00986, EC 4.1.3.27). Catalysed by anthranilate synthase component II: GBSCOH1_0446.
2-Dehydropantoate <=> (R)-Pantoate. (R)-Pantoate + NADP+ <=> 2-Dehydropantoate + NADPH + H+ (R02472, EC 1.1.1.169). Catalysed by 2-dehydropantoate 2-reductase: GBSCOH1_1212.
Chorismate <=> Prephenate (R01715, EC 5.4.99.5). Catalysed by chorismate mutase: GBSCOH1_0525.
L-Glutamate + L-Cysteine => gamma-L-Glutamyl-L-cysteine. ATP + L-Glutamate + L-Cysteine <=> ADP + Orthophosphate + gamma-L-Glutamyl-L-cysteine (R00894, EC 6.3.2.2). Catalysed by glutamate---cysteine ligase: GBSCOH1_1668.
trans,trans-Farnesyl diphosphate <=> di-trans,poly-cis-Undecaprenyl diphosphate. trans,trans-Farnesyl diphosphate + 8 Isopentenyl diphosphate <=> di-trans,poly-cis-Undecaprenyl diphosphate + 8 Diphosphate (R06447, EC 2.5.1.31). Catalysed by undecaprenyl diphosphate synthase: GBSCOH1_1709.
Acyl-carrier protein + Malonyl-CoA <=> Malonyl-[acyl-carrier protein]. Malonyl-CoA + Acyl-carrier protein <=> CoA + Malonyl-[acyl-carrier protein] (R01626, EC 2.3.1.39). Catalysed by [acyl-carrier-protein] S-malonyltransferase: GBSCOH1_0327.
Acetyl-CoA <=> Malonyl-CoA. ATP + Acetyl-CoA + HCO3- <=> ADP + Orthophosphate + Malonyl-CoA (R00742, EC 6.4.1.2). Catalysed by acetyl-CoA carboxylase, biotin carboxylase subunit: GBSCOH1_0332; acetyl-CoA carboxylase carboxyl transferase subunit alpha: GBSCOH1_0334; acetyl-CoA carboxylase carboxyl transferase subunit beta: GBSCOH1_0333; acetyl-CoA carboxylase biotin carboxyl carrier protein: GBSCOH1_0330.
Malonyl-CoA <=> Dodecanoyl-[acyl-carrier protein]. Malonyl-CoA + Acetyl-CoA <=> Dodecanoyl-[acyl-carrier protein] (R11671). Catalysed by 3-oxoacyl-[acyl-carrier protein] reductase: GBSCOH1_0328, GBSCOH1_1400; [acyl-carrier-protein] S-malonyltransferase: GBSCOH1_0327.
Phosphoenolpyruvate + Glycerone <=> Pyruvate + Glycerone phosphate (R01012, EC 2.7.1.121). Catalysed by phosphoenolpyruvate---glycerone phosphotransferase subunit DhaK: GBSCOH1_1500.
Pyruvate <=> Phosphoenolpyruvate. ATP + Pyruvate <=> ADP + Phosphoenolpyruvate (R00200, EC 2.7.1.40). Catalysed by pyruvate kinase: GBSCOH1_0842.
Pyruvate <=> Acetyl-CoA. Pyruvate + CoA + NAD+ <=> Acetyl-CoA + CO2 + NADH + H+ (R00209, EC 1.2.1.104). Catalysed by pyruvate dehydrogenase E1 component subunit alpha: GBSCOH1_0805; pyruvate dehydrogenase E1 component subunit beta: GBSCOH1_0806; dihydrolipoyl dehydrogenase: GBSCOH1_0808; pyruvate dehydrogenase E2 component (dihydrolipoyllysine-residue acetyltransferase): GBSCOH1_0807.
Dimethylallyl diphosphate <=> tRNA containing 6-isopentenyladenosine. Dimethylallyl diphosphate + tRNA adenine <=> Diphosphate + tRNA containing 6-isopentenyladenosine (R01122, EC 2.5.1.75). Catalysed by tRNA dimethylallyltransferase: GBSCOH1_1118.
(S)-2-Acetolactate <=> (R)-Acetoin. (S)-2-Acetolactate <=> (R)-Acetoin + CO2 (R02948, EC 4.1.1.5). Catalysed by acetolactate decarboxylase: GBSCOH1_1097.
Diacetyl <=> (S)-Acetoin. Diacetyl + NADH + H+ <=> (S)-Acetoin + NAD+ (R09078, EC 1.1.1.304). Catalysed by meso-butanediol dehydrogenase / (S,S)-butanediol dehydrogenase / diacetyl reductase: GBSCOH1_0509.
L-Valine <=> 3-Methyl-2-oxobutanoic acid. L-Valine + Pyruvate <=> 3-Methyl-2-oxobutanoic acid + L-Alanine (R01215, EC 2.6.1.66). Catalysed by alanine-synthesizing transaminase: GBSCOH1_1527.
2-Oxoglutarate <=> Succinyl-CoA. 2-Oxoglutarate + CoA + NAD+ <=> Succinyl-CoA + CO2 + NADH + H+ (R08549, EC 1.2.1.105). Catalysed by dihydrolipoyl dehydrogenase: GBSCOH1_0808.
L-Glutamate <=> L-Glutamyl 5-phosphate. ATP + L-Glutamate <=> ADP + L-Glutamyl 5-phosphate (R00239, EC 2.7.2.11). Catalysed by glutamate 5-kinase: GBSCOH1_0266.
3-Phospho-D-glycerate <=> 3-Phospho-D-glyceroyl phosphate. ATP + 3-Phospho-D-glycerate <=> ADP + 3-Phospho-D-glyceroyl phosphate (R01512, EC 2.7.2.3). Catalysed by phosphoglycerate kinase: GBSCOH1_1612.
3-Phospho-D-glycerate <=> 3-Phosphonooxypyruvate. 3-Phospho-D-glycerate + NAD+ <=> 3-Phosphonooxypyruvate + NADH + H+ (R01513, EC 1.1.1.95). Catalysed by D-3-phosphoglycerate dehydrogenase / 2-oxoglutarate reductase: GBSCOH1_1419.
L-Serine <=> Pyruvate. L-Serine <=> Pyruvate + Ammonia (R00220, EC 4.3.1.17). Catalysed by L-serine dehydratase: GBSCOH1_1971, GBSCOH1_1972.
L-Serine <=> O-Phospho-L-serine. O-Phospho-L-serine + H2O <=> L-Serine + Orthophosphate (R00582, EC 3.1.3.3). Catalysed by phosphoserine phosphatase: GBSCOH1_0546.
O-Phospho-L-serine <=> 3-Phosphonooxypyruvate. O-Phospho-L-serine + 2-Oxoglutarate <=> 3-Phosphonooxypyruvate + L-Glutamate (R04173, EC 2.6.1.52). Catalysed by phosphoserine aminotransferase: GBSCOH1_1422.
